Cardiolipin Biosynthesis CL(a-13:0/i-20:0/i-16:0/i-14:0)[rac] (SMP0526861)

Organism: Mus musculus
Category: Metabolite Pathway / Metabolic

Summary:
Cardiolipin (CL) is an important component of the inner mitochondrial membrane where it constitutes about 20% of the total lipid composition. It is essential for the optimal function of numerous enzymes that are involved in mitochondrial energy metabolism (Wikipedia). Cardiolipin biosynthesis occurs mainly in the mitochondria, but there also exists an alternative synthesis route for CDP-diacylglycerol that takes place in the endoplasmic reticulum. This second route may supplement this pathway. All membrane-localized enzymes are coloured dark green in the image. First, dihydroxyacetone phosphate (or glycerone phosphate) from glycolysis is used by the cytosolic enzyme glycerol-3-phosphate dehydrogenase [NAD(+)] to synthesize sn-glycerol 3-phosphate. Second, the mitochondrial outer membrane enzyme glycerol-3-phosphate acyltransferase esterifies an acyl-group to the sn-1 position of sn-glycerol 3-phosphate to form 1-acyl-sn-glycerol 3-phosphate (lysophosphatidic acid or LPA). Third, the enzyme 1-acyl-sn-glycerol-3-phosphate acyltransferase converts LPA into phosphatidic acid (PA or 1,2-diacyl-sn-glycerol 3-phosphate) by esterifying an acyl-group to the sn-2 position of the glycerol backbone. PA is then transferred to the inner mitochondrial membrane to continue cardiolipin synthesis. Fourth, magnesium-dependent phosphatidate cytidylyltransferase catalyzes the conversion of PA into CDP-diacylglycerol. Fifth, CDP-diacylglycerol--glycerol-3-phosphate 3-phosphatidyltransferase synthesizes phosphatidylglycerophosphate (PGP). Sixth, phosphatidylglycerophosphatase and protein-tyrosine phosphatase dephosphorylates PGP to form phosphatidylglycerol (PG). Last, cardiolipin synthase catalyzes the synthesis of cardiolipin by transferring a phosphatidyl group from a second CDP-diacylglycerol to PG. It requires a divalent metal cation cofactor.

Proteins:
Glycerol-3-phosphate dehydrogenase [NAD(+)], cytoplasmic (Gpd1, P13707); Glycerol-3-phosphate dehydrogenase [NAD(+)], cytoplasmic (Gpd1, Q5DTS5); 1-Acyl-sn-glycerol-3-phosphate acyltransferase epsilon (Agpat5, Q9D1E8); 1-acyl-sn-glycerol-3-phosphate acyltransferase epsilon (Agpat5, Q8CGN6); Phosphatidate cytidylyltransferase 2 (Cds2, Q99L43); Phosphatidate cytidylyltransferase 2 (Cds2, Q6NSU1); CDP-diacylglycerol--glycerol-3-phosphate 3-phosphatidyltransferase, mitochondrial (Pgs1, Q8BHF7); CDP-diacylglycerol--glycerol-3-phosphate 3-phosphatidyltransferase, mitochondrial (Pgs1, Q8R4R7); Phosphatidylglycerophosphatase and protein-tyrosine phosphatase 1 (Ptpmt1, Q66GT5); Phosphatidylglycerophosphatase and protein-tyrosine phosphatase 1 (Ptpmt1, Q9D622); Glycerol-3-phosphate acyltransferase; Cardiolipin synthase

Genes in the diagram:
Gpam, Crls1

Metabolites:
Anteisotridecanoyl-CoA; CDP-DG(a-13:0/i-20:0); CDP-DG(i-16:0/i-14:0); Coenzyme A; Cytidine monophosphate; Cytidine triphosphate; Dihydroxyacetone phosphate; Glycerol 3-phosphate; Hydrogen Ion; Isoeicosanoyl-CoA; LysoPA(a-13:0/0:0); NAD; NADH; PA(a-13:0/i-20:0); PG(16:0/16:0); PGP(a-13:0/i-20:0); Phosphate; Pyrophosphate; Water

Reactions among these elements:
1. Dihydroxyacetone phosphate + NADH => Glycerol 3-phosphate + NAD; catalysed by Glycerol-3-phosphate dehydrogenase [NAD(+)], cytoplasmic (Gpd1)
2. Anteisotridecanoyl-CoA + Glycerol 3-phosphate => Coenzyme A + LysoPA(a-13:0/0:0); catalysed by Glycerol-3-phosphate acyltransferase
3. LysoPA(a-13:0/0:0) + Isoeicosanoyl-CoA => PA(a-13:0/i-20:0) + Coenzyme A; catalysed by 1-Acyl-sn-glycerol-3-phosphate acyltransferase epsilon
4. Cytidine triphosphate + PA(a-13:0/i-20:0) => Pyrophosphate + CDP-DG(a-13:0/i-20:0); catalysed by Phosphatidate cytidylyltransferase 2
5. CDP-DG(a-13:0/i-20:0) + Glycerol 3-phosphate => PGP(a-13:0/i-20:0) + Cytidine monophosphate; catalysed by CDP-diacylglycerol--glycerol-3-phosphate 3-phosphatidyltransferase, mitochondrial

References:
PMID 3027100, PMID 3755721, PMID 3015943, PMID 1721057, PMID 16682971, PMID 16141072